EKVX_Zielinski_2017_core (PhysiCelldFBA/dfba_sbml_models): Cholesterol metabolism
Organism: Homo sapiens
15 reactions and 14 genes.
The model file names no subsystems; reactions are grouped by the subsystem or pathway that their identifiers have in BiGG, VMH, KEGG or MetaCyc, so a group may be only a fragment of its pathway.

reaction | equation | compartment | EC | gene rule | PMID
C4STMO1r: C-4 sterol methyl oxidase (4,4-dimethylzymosterol) | 4,4-dimethylzymosterol + 3 H+ + 3 NADPH + 3 O2 -> 4-Methylzymosterol intermediate 1 + 4 H2O + 3 NADP+ | endoplasmic reticulum | - | MSMO1 | -
C3STDH1Pr: C-3 sterol dehydrogenase (4-methylzymosterol) | 4-Methylzymosterol intermediate 1 + NADP+ -> 4-Methylzymosterol intermediate 2 + CO2 + H+ + NADPH | endoplasmic reticulum | - | NSDHL | -
C4STMO2Pr: C-4 methyl sterol oxidase | 4-Methylzymosterol intermediate 2 + NADP+ + O2 -> CO2 + H+ + NADPH + zymosterol intermediate 2 | endoplasmic reticulum | - | NSDHL | -
C3STKR2r: C-3 sterol keto reductase (zymosterol) | H+ + NADPH + zymosterol intermediate 2 -> NADP+ + zymosterol | endoplasmic reticulum | - | HSD17B4 | -
EBP1r: 3-beta-hydroxysteroid-delta(8),delta(7)-isomerase | zymosterol -> Cholesta-7,24-dien-3beta-ol | endoplasmic reticulum | 5.3.3.5 | EBP | -
DHCR242r: 24-dehydrocholesterol reductase [Precursor] | Cholesta-7,24-dien-3beta-ol + FADH2 + H+ -> FAD + 5alpha-Cholest-7-en-3beta-ol | endoplasmic reticulum | - | DHCR24 | -
LSTO2r: Lathosterol oxidase | H+ + 5alpha-Cholest-7-en-3beta-ol + NADPH + O2 -> 7-Dehydrocholesterol + 2 H2O + NADP+ | endoplasmic reticulum | 1.14.21.6 | SC5D | -
DHCR72r: 7-dehydrocholesterol reductase | 7-Dehydrocholesterol + H+ + NADPH -> Cholesterol + NADP+ | endoplasmic reticulum | 1.3.1.21 | DHCR7 | -
SOAT11r: sterol O-acyltransferase (acyl-Coenzyme A: cholesterol acyltransferase) 1 | R group 1 Coenzyme A homo sapiens + Cholesterol -> CoA + cholesterol ester | endoplasmic reticulum | - | SOAT1 | -
DMATTx: dimethylallyltranstransferase | Dimethylallyl diphosphate + Isopentenyl diphosphate -> Geranyl diphosphate + Diphosphate | peroxisome | 2.5.1.1 | FDPS | -
GRTTx: geranyltranstransferase | Geranyl diphosphate + Isopentenyl diphosphate -> Farnesyl diphosphate + Diphosphate | peroxisome | 2.5.1.10 | FDPS | -
HMGLm: hydroxymethylglutaryl-CoA lyase | Hydroxymethylglutaryl-CoA -> Acetoacetate + Acetyl-CoA | mitochondrion | 4.1.3.4 | HMGCL or HMGCLL1 | -
LNS14DMr: cytochrome P450 lanosterol 14-alpha-demethylase | 2 H+ + Lanosterol + 3 NADPH + 3 O2 -> 4,4-dimethylcholesta-8,14,24-trienol + Formate + 4 H2O + 3 NADP+ | endoplasmic reticulum | - | CYP51A1 | -
SQLSr: Squalene synthase | 2 Farnesyl diphosphate + H+ + NADPH -> NADP+ + 2 Diphosphate + Squalene | endoplasmic reticulum | 2.5.1.21 | FDFT1 | -
SQLEr: Squalene epoxidase, endoplasmic reticular (NADP) | H+ + NADPH + O2 + Squalene -> (S)-Squalene-2,3-epoxide + H2O + NADP+ | endoplasmic reticulum | 1.14.13.132, 1.14.14.17, 1.14.99.7 | SQLE | -